Path2Models BMID000000141084: Dioxin degradation
Organism: Stackebrandtia nassauensis (strain DSM 44728 / NRRL B-16338 / NBRC 102104 / LLR-40K-21)
6 reactions and 6 genes.
The model assigns no subsystems; reactions are grouped by the KEGG pathway of their KEGG reaction, so a group may be only a fragment of its pathway. Arrows are two-way because the pipeline did not curate directions.

reaction | equation | compartment | EC | gene rule | PMID
MNXR6788_i: biphenyl,NADH2:oxygen oxidoreductase (2,3-hydroxylating) | H(+) + NADH(2-) + biphenyl + dioxygen <=> (1S,2R)-3-phenylcyclohexa-3,5-diene-1,2-diol + NAD(+) | intracellular | 1.14.12.18 | Snas_2444 | -
MNXR15995_i: biphenyl,NADH:oxygen oxidoreductase (2,3-hydroxylating) | H(+) + biphenyl + dioxygen + NADPH <=> (1S,2R)-3-phenylcyclohexa-3,5-diene-1,2-diol + NADP(+) | intracellular | 1.14.12.18 | Snas_2444 | -
MNXR15994_i: R05262 | H(+) + dioxygen + NADPH + 4-chlorobiphenyl <=> NADP(+) + (1S,2R)-3-(4-chlorophenyl)cyclohexa-3,5-diene-1,2-diol | intracellular | 1.14.12.18 | Snas_2444 | -
MNXR15993_i: biphenyl,NADH:oxygen oxidoreductase (2,3-hydroxylating) | H(+) + NADH(2-) + dioxygen + 4-chlorobiphenyl <=> (1S,2R)-3-(4-chlorophenyl)cyclohexa-3,5-diene-1,2-diol + NAD(+) | intracellular | 1.14.12.18 | Snas_2444 | -
MNXR353_i: acetaldehyde:NAD+ oxidoreductase (CoA-acetylating) | H(+) + NADH(2-) + acetyl-CoA(4-) <=> CoA + acetaldehyde + NAD(+) | intracellular | 1.2.1.10 | MetaCyc_GHHC_752_MONOMER or MetaCyc_GHHC_1619_MONOMER or MetaCyc_GHHC_1934_MONOMER or MetaCyc_GHHC_2351_MONOMER or MetaCyc_GHHC_4141_MONOMER | -
MNXR59375_i: 4-Oxalocrotonate carboxy-lyase | H(+) + (3E)-2-oxohex-3-enedioate <=> CO(2) + 2-Hydroxy-2,4-pentadienoate | intracellular | 4.1.1.77 | - | -